A KEGG organism pathway
Organism: Sphingopyxis sp. EG6 (Prokaryotes > Bacteria > Alphaproteobacteria > Sphingopyxis)
Derived from the reference map by orthology, which does not show that the pathway is active here.
Only part of this genome's gene assignments is listed here.

Genes:
  dnaK (SPYCW_2009): molecular chaperone DnaK [K04043]
  dnaK (SPYCW_2861): molecular chaperone DnaK [K04043]
  groEL (SPYCW_0559): chaperonin GroEL [K04077; EC 5.6.1.7]

This pathway is Integrated stress response (ISR) signaling pathway - Sphingopyxis sp. EG6.
KEGG pathway speg04156
Class: Cellular Processes > Cell growth and death
